One subsystem of AGORA2 Escherichia coli O104 H4 str Ec12 0466, a genome-scale metabolic model of Escherichia coli O104 H4 str Ec12 0466, version 2.01: 6 reactions and 15 genes.

- NAD+ + All-trans-Retinol ⇌ H+ + NADH + All-trans-Retinal in the cytosol. Retinol Dehydrogenase (All-Trans) (EC 1.1.1.1, 1.1.1.105), encoded by AK818_RS18065 or WP_000061766.1 or WP_001386983.1 or AK818_RS15750 or AK818_RS20650 or AK818_RS01340 or WP_000737352.1 or AK818_RS29035 or AK818_RS13925 or AK818_RS26245. Rhea 21287; KEGG R02124; MetaNetX MNXR103439.
- H2O + NAD+ + All-trans-Retinal → 2 H+ + NADH + all-trans-retinoate in the cytosol. Retinal Dehydrogenase (EC 1.2.1.36), encoded by WP_000138619.1 or AK818_RS00890. Rhea 42083; KEGG R02123; MetaNetX MNXR103412.
- All-trans-Retinol ⇌ 11-cis-retinol in the cytosol. Retinol Isomerase (11-Cis) (EC 5.2.1.7), encoded by WP_001216325.1. MetaNetX MNXR104002.
- Palmitoyl-CoA (n-C16:0CoA) + 11-cis-retinol ⇌ 11-Cis-Retinyl-Palmitate + CoA in the cytosol. Long-Chain-Alcohol O-Fatty-Acyltransferase (EC 2.3.1.75, 2.3.1.76, 2.3.1.135), encoded by AK818_RS06625 or WP_000086722.1. KEGG R08381.
- Acyl coenzyme A + All-trans-Retinol ⇌ Retinyl Ester + CoA + H+ in the cytosol. Acyl-CoA:retinol O-acyltransferase, encoded by AK818_RS06625 or WP_000086722.1.
- 9-cis-Retinal + H2O + NAD+ ⇌ 9-cis-retinoate + 2 H+ + NADH in the cytosol. retinal:NAD+ oxidoreductase, encoded by WP_000138619.1 or AK818_RS00890.

Genes: AK818_RS06625, WP_000086722.1, WP_000138619.1, AK818_RS00890, AK818_RS18065, WP_000061766.1, WP_001386983.1, AK818_RS15750, AK818_RS20650, AK818_RS01340, WP_000737352.1, AK818_RS29035, AK818_RS13925, AK818_RS26245, WP_001216325.1

Subsystem: Vitamin A metabolism